Glutathione metabolism in Shewanella sp.
Subsystem of Shewanella_sp__NWS_MAG_00001__testmultiplegenomes_RAST_fbamodel_SEED_model (TheMEMOLab/SalmonMicrobialGenomeAtlas_SMGA), a genome-scale metabolic model of Shewanella sp.. It holds 5 reactions and 10 genes.
The model file names no subsystems; reactions are grouped by the subsystem or pathway that their identifiers have in BiGG, VMH, KEGG or MetaCyc, so a group may be only a fragment of its pathway.

reaction | equation | compartment | EC | gene rule | PMID
gamma-L-Glutamyl-L-cysteine:glycine ligase (ADP-forming) | ATP + Glycine + gamma-Glutamylcysteine => ADP + Phosphate + GSH + H+ | cytosol_0 | 6.3.2.3 | Shewanella_sp._NWS_MAG_00001__testmultiplegenomes.RAST.CDS.3089 | -
Glutathione:hydrogen-peroxide oxidoreductase | H2O2 + 2 GSH => 2 H2O + Oxidized glutathione | cytosol_0 | 1.11.1.9 | Shewanella_sp._NWS_MAG_00001__testmultiplegenomes.RAST.CDS.1100 | -
glutathione gamma glutamylaminopeptidase | H2O + GSH <=> L-Glutamate + Cys-Gly | cytosol_0 | 2.3.2.2, 3.4.19.13 | Shewanella_sp._NWS_MAG_00001__testmultiplegenomes.RAST.CDS.788 | -
L-Glutamate:L-cysteine gamma-ligase (ADP-forming) | ATP + L-Glutamate + L-Cysteine => ADP + Phosphate + H+ + gamma-Glutamylcysteine | cytosol_0 | 6.3.2.2 | Shewanella_sp._NWS_MAG_00001__testmultiplegenomes.RAST.CDS.905 | -
L cysteinylglycine dipeptidase | H2O + Cys-Gly <=> Glycine + L-Cysteine | cytosol_0 | 3.4.11.1, 3.4.11.2, 3.4.11.23 | Shewanella_sp._NWS_MAG_00001__testmultiplegenomes.RAST.CDS.683 or (Shewanella_sp._NWS_MAG_00001__testmultiplegenomes.RAST.CDS.2720 or Shewanella_sp._NWS_MAG_00001__testmultiplegenomes.RAST.CDS.330) or Shewanella_sp._NWS_MAG_00001__testmultiplegenomes.RAST.CDS.2188 or (Shewanella_sp._NWS_MAG_00001__testmultiplegenomes.RAST.CDS.3407 or Shewanella_sp._NWS_MAG_00001__testmultiplegenomes.RAST.CDS.3333) | -

Genes: Shewanella_sp._NWS_MAG_00001__testmultiplegenomes.RAST.CDS.3089, Shewanella_sp._NWS_MAG_00001__testmultiplegenomes.RAST.CDS.905, Shewanella_sp._NWS_MAG_00001__testmultiplegenomes.RAST.CDS.683, Shewanella_sp._NWS_MAG_00001__testmultiplegenomes.RAST.CDS.2720, Shewanella_sp._NWS_MAG_00001__testmultiplegenomes.RAST.CDS.330, Shewanella_sp._NWS_MAG_00001__testmultiplegenomes.RAST.CDS.2188, Shewanella_sp._NWS_MAG_00001__testmultiplegenomes.RAST.CDS.3407, Shewanella_sp._NWS_MAG_00001__testmultiplegenomes.RAST.CDS.3333, Shewanella_sp._NWS_MAG_00001__testmultiplegenomes.RAST.CDS.1100, Shewanella_sp._NWS_MAG_00001__testmultiplegenomes.RAST.CDS.788